A KEGG organism pathway
Organism: Campylobacter jejuni subsp. jejuni IA3902 (Prokaryotes > Bacteria > Campylobacterota > Campylobacter)
Derived from the reference map by orthology, which does not show that the pathway is active here.

Reaction sequence 1 (genes listed for only part of it):
1. GTP => 2,5-Diamino-6-(5-phospho-D-ribosylamino)pyrimidin-4(3H)-one. GTP + 4 H2O <=> Formate + 2,5-Diamino-6-(5-phospho-D-ribosylamino)pyrimidin-4(3H)-one + 2 Orthophosphate (R00425, EC 3.5.4.25). Catalysed by GTP cyclohydrolase II: ribA (CJSA_0939); 3,4-dihydroxy 2-butanone 4-phosphate synthase / GTP cyclohydrolase II: ribB (CJSA_0540).
2. 2,5-Diamino-6-(5-phospho-D-ribosylamino)pyrimidin-4(3H)-one => 5-Amino-6-(5'-phosphoribosylamino)uracil. 2,5-Diamino-6-(5-phospho-D-ribosylamino)pyrimidin-4(3H)-one + H2O <=> 5-Amino-6-(5'-phosphoribosylamino)uracil + Ammonia (R03459, EC 3.5.4.26). Catalysed by diaminohydroxyphosphoribosylaminopyrimidine deaminase / 5-amino-6-(5-phosphoribosylamino)uracil reductase: ribD (CJSA_1534).
3. 5-Amino-6-(5'-phosphoribosylamino)uracil => 5-Amino-6-(5'-phospho-D-ribitylamino)uracil. 5-Amino-6-(5'-phospho-D-ribitylamino)uracil + NADP+ <=> 5-Amino-6-(5'-phosphoribosylamino)uracil + NADPH + H+ (R03458, EC 1.1.1.193). Catalysed by diaminohydroxyphosphoribosylaminopyrimidine deaminase / 5-amino-6-(5-phosphoribosylamino)uracil reductase: ribD.
4. 5-Amino-6-(5'-phospho-D-ribitylamino)uracil => 5-Amino-6-(1-D-ribitylamino)uracil. Reaction R07280. No gene is listed for this step.
5. New starting compound: D-Ribulose 5-phosphate => L-3,4-Dihydroxybutan-2-one 4-phosphate. D-Ribulose 5-phosphate <=> L-3,4-Dihydroxybutan-2-one 4-phosphate + Formate (R07281, EC 4.1.99.12). Catalysed by 3,4-dihydroxy 2-butanone 4-phosphate synthase / GTP cyclohydrolase II: ribB.
6. 5-Amino-6-(1-D-ribitylamino)uracil + L-3,4-Dihydroxybutan-2-one 4-phosphate => 6,7-Dimethyl-8-(D-ribityl)lumazine. 5-Amino-6-(1-D-ribitylamino)uracil + L-3,4-Dihydroxybutan-2-one 4-phosphate <=> 6,7-Dimethyl-8-(D-ribityl)lumazine + 2 H2O + Orthophosphate (R04457, EC 2.5.1.78). Catalysed by 6,7-dimethyl-8-ribityllumazine synthase: ribH (CJSA_0356).
7. 6,7-Dimethyl-8-(D-ribityl)lumazine => Riboflavin. 2 6,7-Dimethyl-8-(D-ribityl)lumazine <=> Riboflavin + 5-Amino-6-(1-D-ribitylamino)uracil (R00066, EC 2.5.1.9). Catalysed by riboflavin synthase: ribE (CJSA_1156).
8. Riboflavin => FMN. ATP + Riboflavin <=> ADP + FMN (R00549, EC 2.7.1.26). Catalysed by riboflavin kinase / FMN adenylyltransferase: ribF (CJSA_0557).
9. FMN => FAD. ATP + FMN <=> Diphosphate + FAD (R00161, EC 2.7.7.2). Catalysed by riboflavin kinase / FMN adenylyltransferase: ribF.

Further reactions:
Dimethylallyl phosphate + Reduced FMN => Prenylated FMNH2. Dimethylallyl phosphate + Reduced FMN <=> Prenylated FMNH2 + Orthophosphate (R11225, EC 2.5.1.129). Catalysed by flavin prenyltransferase: CJSA_0724.

The pathway described above: Riboflavin metabolism - Campylobacter jejuni subsp. jejuni IA3902
KEGG pathway cji00740
Class: Metabolism > Metabolism of cofactors and vitamins
